SRR9220787.asm1 (Gibbons-Lab/2021_microbiome_course_data): Alternate Carbon and Nitrogen source, Dipeptide Metabolism
Organism: an organism or community that the file does not name
14 reactions and 2 genes.
The model file names no subsystems; reactions are grouped by the subsystem or pathway that their identifiers have in BiGG, VMH, KEGG or MetaCyc, so a group may be only a fragment of its pathway.

reaction | equation | compartment | EC | gene rule | PMID
1 Pyrroline 2 carboxylate cyclation | 5-Amino-2-oxopentanoate ⇌ 1-Pyrroline-2-carboxylate + H2O + H+ | cytosol | - | none (spontaneous) | -
Aminopeptidase  Ala His | L alaninylhistidine + H2O → L-Alanine + L-Histidine | cytosol | - | k141_26_127 or k141_70_2 | -
Aminopeptidase  Ala Leu | L alaninylleucine + H2O → L-Alanine + L-Leucine | cytosol | - | k141_26_127 or k141_70_2 | -
Hydrolysis of Leucylleucine in the small intestine for cellular uptake | H2O + Leucylleucine ⇌ 2 L-Leucine | cytosol | 3.4.13 | k141_26_127 or k141_70_2 | -
Aminopeptidase  Ala Thr | L alaninylthreonine + H2O → L-Alanine + L-Threonine | cytosol | - | k141_26_127 or k141_70_2 | -
Aminopeptidase  Ala Trp | L alaninyltryptophan + H2O → L-Alanine + L-Tryptophan | cytosol | - | k141_26_127 or k141_70_2 | -
Aminopeptidase  Gly Gln | L glycinylglutamine + H2O → L-Glutamine + Glycine | cytosol | - | k141_26_127 or k141_70_2 | -
Aminopeptidase  Gly Glu | L glycinylglutamate + H2O → L-Glutamate + Glycine | cytosol | - | k141_26_127 or k141_70_2 | -
Aminopeptidase  Gly Met | L Glycinylmethionine + H2O → Glycine + L-Methionine | cytosol | - | k141_26_127 or k141_70_2 | -
Aminopeptidase  Gly Ser | L glycinylserine + H2O → Glycine + L-Serine | cytosol | - | k141_26_127 or k141_70_2 | -
Aminopeptidase  His Gly | H2O + L histidinylglycine → Glycine + L-Histidine | cytosol | - | k141_26_127 or k141_70_2 | -
Aminopeptidase  His His | H2O + L histidinylhistidine → 2 L-Histidine | cytosol | - | k141_26_127 or k141_70_2 | -
Hydrolysis of glycylycine for uptake | Glycylglycine + H2O → 2 Glycine | cytosol | - | k141_26_127 or k141_70_2 | -
Hydrolysis of glycylphenylalanine | Glycylphenylalanine + H2O → Glycine + L-Phenylalanine | cytosol | 3.4.11.2 | k141_26_127 or k141_70_2 | -